peptidoglycan biosynthesis V (beta-lactam resistance) in Pseudomonas putida KT2440
Subsystem of Generated from BioCyc Pathway/Genome Database (SystemsBioinformatics/pub-data), a genome-scale metabolic model of Pseudomonas putida KT2440. It holds 3 reactions and 6 genes.
The model file names no subsystems; reactions are grouped by the subsystem or pathway that their identifiers have in BiGG, VMH, KEGG or MetaCyc, so a group may be only a fragment of its pathway.

reaction | equation | compartment | EC | gene rule | PMID
RXN-11348 | 2 ditrans,octacis-undecaprenyldiphospho-N-acetyl-(N-acetylglucosaminyl)muramoyl-L-alanyl-gamma-D-isoglutaminyl-N-(beta-D-asparaginyl)-L-lysyl-D-alanine <=> a peptidoglycan dimer (E. faecium, tetrapeptide) + di-trans,octa-cis-undecaprenyl diphosphate + H+ | CCO-CYTOSOL | 2.4.1.129 | (PP_0572) or (PP_3741) or (PP_4683) or (PP_4807) | -
RXN-11347 | UDP-N-acetyl-alpha-D-muramoyl-L-alanyl-gamma-D-glutamyl-L-lysyl-D-alanine + di-trans,octa-cis-undecaprenyl phosphate <=> undecaprenyl-diphospho-N-acetylmuramoyl-L-alanyl-gamma-D-glutamyl-L-lysyl- D-alanine + UMP | CCO-CYTOSOL | 2.7.8.13 | PP_1334 | -
RXN-11346 | undecaprenyl-diphospho-N-acetylmuramoyl-L-alanyl-gamma-D-glutamyl-L-lysyl- D-alanine + UDP-N-acetyl-alpha-D-glucosamine <=> ditrans,octacis-undecaprenyldiphospho-N-acetyl-(N-acetylglucosaminyl)muramoyl-L-alanyl-gamma-D-glutamyl-L-lysyl-D-alanine + UDP + H+ | CCO-CYTOSOL | 2.4.1.227 | PP_1337 | -